Path2Models BMID000000142438: Galactose metabolism
Organism: Streptococcus intermedius (strain JTH08)
22 reactions and 27 genes.
The model assigns no subsystems; reactions are grouped by the KEGG pathway of their KEGG reaction, so a group may be only a fragment of its pathway. Arrows are two-way because the pipeline did not curate directions.

1. alpha-D-Glucose 1-phosphate 1,6-phosphomutase (MNXR34277_i), EC 5.4.2.10, 5.4.2.2, 5.4.2.5, 5.4.2.6, 5.4.2.8
   alpha-D-glucose 6-phosphate(2-) <=> alpha-D-glucose 1-phosphate(2-)  (intracellular)
   Genes: SCIM_1027

2. UTP:alpha-D-glucose-1-phosphate uridylyltransferase (MNXR37123_i), EC 2.7.7.9
   H(+) + diphosphate(3-) + UDP-D-glucose(2-) <=> H(+) + UTP (3-) + alpha-D-glucose 1-phosphate(2-)  (intracellular)
   Genes: SCIM_1522

3. UDP-glucose:alpha-D-galactose-1-phosphate uridylyltransferase (MNXR56013_i), EC 2.7.7.12
   alpha-D-galactose 1-phosphate(2-) + UDP-D-glucose(2-) <=> alpha-D-glucose 1-phosphate(2-) + UDP-alpha-D-galactose  (intracellular)
   Genes: SCIM_0948

4. UDP-glucose 4-epimerase (MNXR55998_i), EC 5.1.3.2
   UDP-D-glucose(2-) <=> UDP-alpha-D-galactose  (intracellular)
   Genes: SCIM_0668 or SCIM_1576 or SCIM_1698

5. UTP:alpha-D-galactose-1-phosphate uridylyltransferase (MNXR55540_i), EC 2.7.7.10
   H(+) + diphosphate(3-) + UDP-alpha-D-galactose <=> H(+) + UTP (3-) + alpha-D-galactose 1-phosphate(2-)  (intracellular)
   Genes: SCIM_0948

6. ATP:D-galactose 1-phosphotransferase (MNXR32659_i), EC 2.7.1.6
   H(+) + alpha-D-galactose 1-phosphate(2-) + ADP <=> ATP + D-galactopyranose  (intracellular)
   Genes: SCIM_0949

7. Galactan galactohydrolase (MNXR59222_i), EC 3.2.1.23
   H2O + galactan <=> galactan + D-galactopyranose  (intracellular)
   Genes: SCIM_0045

8. UTP:D-Tagatose 6-phosphate 1-phosphotransferase (MNXR59464_i), EC 2.7.1.11
   2 H(+) + D-tagatose 1,6-bisphosphate + UDP <=> UTP (3-) + D-tagatofuranose 6-phosphate(2-)  (intracellular)
   Genes: SCIM_1064

9. ATP:D-tagatose-6-phosphate 1-phosphotransferase (MNXR4173_i), EC 2.7.1.11, 2.7.1.144, 2.7.1.145, 2.7.1.56
   H(+) + D-tagatose 1,6-bisphosphate + ADP <=> ATP + D-tagatofuranose 6-phosphate(2-)  (intracellular)
   Genes: SCIM_1064

10. CTP:D-Tagatose 6-phosphate 1-phosphotransferase (MNXR59463_i), EC 2.7.1.11
   2 H(+) + D-tagatose 1,6-bisphosphate + CDP <=> CTP(3-) + D-tagatofuranose 6-phosphate(2-)  (intracellular)
   Genes: SCIM_1064

11. ITP:D-Tagatose 6-phosphate 1-phosphotransferase (MNXR59465_i), EC 2.7.1.11
   2 H(+) + D-tagatose 1,6-bisphosphate + IDP <=> ITP(3-) + D-tagatofuranose 6-phosphate(2-)  (intracellular)
   Genes: SCIM_1064

12. D-Galactose 6-phosphate ketol-isomerase (MNXR55526_i), EC 5.3.1.26
   D-tagatofuranose 6-phosphate(2-) <=> D-galactose 6-phosphate  (intracellular)
   Genes: SCIM_1149 or SCIM_1150

13. Lactose 6-phosphate 6-phosphogalactohydrolase (MNXR59466_i), EC 3.2.1.85
   H2O + lactose 6-phosphate <=> beta-D-glucose + D-galactose 6-phosphate  (intracellular)
   Genes: SCIM_1140

14. ATP:alpha-D-glucose 6-phosphotransferase (MNXR14890_i), EC 2.7.1.1, 2.7.1.2
   H(+) + alpha-D-glucose 6-phosphate(2-) + ADP <=> ATP + alpha-D-glucose  (intracellular)
   Genes: SCIM_0780

15. alpha-D-Glucose 6-phosphate phosphohydrolase (MNXR14892_i), EC 3.1.3.9
   H2O + alpha-D-glucose 6-phosphate(2-) <=> phosphate + alpha-D-glucose  (intracellular)
   Genes: SCIM_0780

16. Protein-N(pai)-phosphohistidine:sugar N(pai)-phosphotransferase (MNXR16200_i), EC 2.7.1.69
   2 H(+) + galactitol 1-phosphate + Protein histidine <=> galactitol + Protein N(pi)-phospho-L-histidine  (intracellular)
   Genes: SCIM_1146 or SCIM_1147 or SCIM_1148

17. Protein-N(pai)-phosphohistidine:sugar N(pai)-phosphotransferase (MNXR15663_i), EC 2.7.1.69
   2 H(+) + lactose 6-phosphate + Protein histidine <=> lactose + Protein N(pi)-phospho-L-histidine  (intracellular)
   Genes: SCIM_1141 or SCIM_1142

18. Protein-N(pai)-phosphohistidine:N-Acetyl-D-galactosamine N(pai)-phosphotransferase (MNXR60756_i), EC 2.7.1.69
   2 H(+) + Protein histidine + N-acetyl-D-galactosamine 6-phosphate <=> N-acetyl-D-galactosamine + Protein N(pi)-phospho-L-histidine  (intracellular)
   Genes: SCIM_1351 or SCIM_1352 or SCIM_1353 or SCIM_1355 or SCIM_1460

19. Protein-N(pai)-phosphohistidine:D-Galactosamine N(pai)-phosphotransferase (MNXR60757_i), EC 2.7.1.69
   2 H(+) + D-galactosamine 6-phosphate + Protein histidine <=> Protein N(pi)-phospho-L-histidine + D-Chondrosamine  (intracellular)
   Genes: SCIM_1355 or SCIM_1460

20. D-tagatose 1,6-bisphosphate D-glyceraldehyde-3-phosphate-lyase (glycerone-phosphate-forming) (MNXR5031_i), EC 4.1.2.40
   D-tagatose 1,6-bisphosphate <=> D-glyceraldehyde 3-phosphate + glycerone phosphate  (intracellular)
   Genes: SCIM_0051 or SCIM_1152

21. Stachyose fructohydrolase (MNXR59507_i), EC 3.2.1.26
   stachyose + H2O <=> beta-D-fructofuranose + manninotriose  (intracellular)
   Genes: SCIM_1181 or SCIM_1318

22. Raffinose fructohydrolase (MNXR55876_i), EC 3.2.1.26
   H2O + raffinose <=> melibiose + beta-D-fructofuranose  (intracellular)
   Genes: SCIM_1181 or SCIM_1318

Genes: SCIM_1027, SCIM_0780, SCIM_1522, SCIM_1146, SCIM_1147, SCIM_1148, SCIM_1064, SCIM_0051, SCIM_1152, SCIM_1140, SCIM_1181, SCIM_1318, SCIM_1141, SCIM_1142, SCIM_0668, SCIM_1576, SCIM_1698, SCIM_0948, SCIM_0949, SCIM_0045, SCIM_1149, SCIM_1150, SCIM_1351, SCIM_1352, SCIM_1353, SCIM_1355, SCIM_1460